GCF_000160535.1 (canc1993/cheshire-gapfilling): Riboflavin metabolism
Organism: an organism or community that the file does not name
3 reactions and 2 genes.
The model file names no subsystems; reactions are grouped by the subsystem or pathway that their identifiers have in BiGG, VMH, KEGG or MetaCyc, so a group may be only a fragment of its pathway.

reaction | equation | compartment | EC | gene rule | PMID
ACP1_FMN: ACP1 FMN | FMN + H2O → Phosphate + Riboflavin | cytosol | 3.1.3.2 | WP_044123296.1 | -
GTPCII: GTP cyclohydrolase II | GTP + 3 H2O → Formate + 2 H+ + Diphosphate + 2 5 Diamino 6 hydroxy 4 5 phosphoribosylamino pyrimidine | cytosol | - | WP_007173394.1 | -
DHPPDA: Diaminohydroxyphosphoribosylaminopyrimidine deaminase | H+ + H2O + 2 5 Diamino 6 hydroxy 4 5 phosphoribosylamino pyrimidine → 5-Amino-6-(5'-phosphoribosylamino)uracil + Ammonium | cytosol | - | - | -